Lysine biosynthesis in an organism or community that the file does not name
Subsystem of SRR9275274.asm1 (Gibbons-Lab/2021_microbiome_course_data), a genome-scale metabolic model of an organism or community that the file does not name. It holds 5 reactions and 5 genes.
The model file names no subsystems; reactions are grouped by the subsystem or pathway that their identifiers have in BiGG, VMH, KEGG or MetaCyc, so a group may be only a fragment of its pathway.

- 2,3-Dihydrodipicolinate + H+ + NADH → NAD+ + 2,3,4,5-Tetrahydrodipicolinate in the cytosol. Dihydrodipicolinate reductase (NADH) reversible (EC 1.3.1.26), encoded by k141_30_111. MetaNetX MNXR134417.
- Acetyl-CoA + H2O + 2,3,4,5-Tetrahydrodipicolinate ⇌ CoA + N-Acetyl-L-2-amino-6-oxopimelate in the cytosol. L-2,3,4,5-tetrahydrodipicolinate N2-acetyltransferase (EC 2.3.1.-, 2.3.1.89), encoded by k141_39_15 or k141_67_259. Rhea 13085, 13086; KEGG R04364; MetaNetX MNXR95864.
- L-Glutamate + N-Acetyl-L-2-amino-6-oxopimelate ⇌ 2-Oxoglutarate + N6-Acetyl-LL-2,6-diaminoheptanedioate in the cytosol. E N-acetyl-L,L-diaminopimelate aminotransferase (EC 2.6.1.-), encoded by k141_32_105. Rhea 25315, 25316; KEGG R04467; MetaNetX MNXR95434.
- Acetyl-CoA + 2-Oxoglutarate + H2O + 2 H+ ⇌ CoA + 2 Hydroxybutane 1 2 4 tricarboxylate C7H7O7 in the cytosol. AACT, encoded by k141_89_361.
- Homoisocitrate C7H7O7 + NAD+ ⇌ 2 Oxoadipate + CO2 + 3 H+ + NADH in the cytosol. HICITD, encoded by k141_89_361.

Genes: k141_89_361, k141_32_105, k141_30_111, k141_39_15, k141_67_259